One subsystem of 1358.0 (lanl/friendlyNets), a genome-scale metabolic model of Lactococcus lactis: 3 reactions and 4 genes.
The model file names no subsystems; reactions are grouped by the subsystem or pathway that their identifiers have in BiGG, VMH, KEGG or MetaCyc, so a group may be only a fragment of its pathway.

reaction | equation | compartment | EC | gene rule | PMID
glycerol:NAD+ 2-oxidoreductase | NAD + Glycerol <-> Glycerone + NADH + H+ | cytosol | 1.1.1.6 | WP_003130693.1 | -
ATP:glycerol 3-phosphotransferase | ATP + Glycerol -> ADP + H+ + Glycerol-3-phosphate | cytosol | 2.7.1.30 | WP_038600881.1 | -
Glycerol:NAD+ oxidoreductase | NAD + Glycerol <-> NADH + H+ + D-Glyceraldehyde | cytosol | 1.1.1.-, 1.1.1.1, 1.1.1.21 | WP_129881180.1 or WP_129881060.1 | -

Subsystem: Glycerolipid metabolism